One subsystem of BY (cumbof/muODE), a genome-scale metabolic model of an organism or community that the file does not name: 14 reactions and 11 genes.

reaction | equation | compartment | EC | gene rule | PMID
(S)-malate:NAD+ oxidoreductase | NAD + L-Malate ⇌ H+ + NADH + Oxaloacetate | cytosol | 1.1.1.37 | CM170637_1_225 | -
(S)-Malate:CoA ligase (ADP-forming) | ATP + CoA + L-Malate → Phosphate + ADP + Malyl-CoA | cytosol | 6.2.1.9 | CM170637_1_3155 and CM170637_1_3156 | -
D-Glycerate:NAD+ 2-oxidoreductase | NAD + Glycerate ⇌ H+ + NADH + Hydroxypyruvate | cytosol | 1.1.1.81 | CM170637_1_4152 | -
D-Glycerate:NADP+ 2-oxidoreductase | NADP + Glycerate ⇌ H+ + NADPH + Hydroxypyruvate | cytosol | 1.1.1.81 | CM170637_1_4152 | -
3-phospho-D-glycerate 1,2-phosphomutase | H+ + 1,3-Bisphospho-D-glycerate → DPG | cytosol | 5.4.2.11 | CM170637_1_3471 | -
2,3-bisphospho-D-glycerate 2-phosphohydrolase | H2O + DPG → Phosphate + 2 H+ + 3-Phosphoglycerate | cytosol | 5.4.2.11 | CM170637_1_3471 | -
2-Phospho-D-glycerate 2,3-phosphomutase | 2-Phospho-D-glycerate ⇌ 3-Phosphoglycerate | cytosol | 5.4.2.12 | CM170637_1_1906 or CM170637_1_3471 or CM170637_1_721 | -
3-(3,5-Diiodo-4-hydroxyphenyl)lactate:NAD+ oxidoreductase | NAD + 3-(3,5-Diiodo-4-hydroxyphenyl)lactate ⇌ H+ + NADH + 3,5-Diiodo-4-hydroxyphenylpyruvate | cytosol | 1.1.1.37 | CM170637_1_225 | -
3-Phospho-D-erythronate hydro-lyase | 3-Phospho-D-erythronate ⇌ H2O + Phosphoenol-4-deoxy-3-tetrulosonate | cytosol | 4.2.1.11 | CM170637_1_2558 or CM170637_1_3183 | -
ATP:(R)-glycerate 2-phosphotransferase | ATP + Glycerate → H+ + ADP + 2-Phospho-D-glycerate | cytosol | 2.7.1.165 | CM170637_1_4117 | -
2-phospho-D-glycerate hydro-lyase (phosphoenolpyruvate-forming) | 2-Phospho-D-glycerate ⇌ H2O + Phosphoenolpyruvate | cytosol | 4.2.1.11 | CM170637_1_2558 or CM170637_1_3183 | -
5,10-Methylenetetrahydrofolate:glycine hydroxymethyltransferase | H2O + Glycine + 5-10-Methylenetetrahydrofolate ⇌ L-Serine + Tetrahydrofolate | cytosol | 2.1.2.1 | CM170637_1_3794 | -
5,10-methylenetetrahydromethanopterin:glycine hydroxymethyltransferase | L-Serine + H4MPT → H2O + Glycine + 5,10-Methylenetetrahydromethanopterin | cytosol | 2.1.2.1 | CM170637_1_3794 | - Closed in the default model.
formaldehyde thf binding | Formaldehyde + Tetrahydrofolate → H2O + 5-10-Methylenetetrahydrofolate | cytosol | - | - | -

Genes: CM170637_1_225, CM170637_1_2558, CM170637_1_3183, CM170637_1_3794, CM170637_1_3155, CM170637_1_3156, CM170637_1_4152, CM170637_1_3471, CM170637_1_1906, CM170637_1_721, CM170637_1_4117

Subsystem: formaldehyde assimilation I (serine pathway)